Lactobacillus rhamnosus strain BFE5264 (Tjmoutinho/Lactobacillus): Folate biosynthesis
Organism: Lacticaseibacillus rhamnosus
4 reactions and 2 genes.
The model file names no subsystems; reactions are grouped by the subsystem or pathway that their identifiers have in BiGG, VMH, KEGG or MetaCyc, so a group may be only a fragment of its pathway.

1. 5,6,7,8-tetrahydrobiopterin:NAD+ oxidoreductase, EC 1.5.1.34, 1.6.99.7
   NADH + H+ + Dihydrobiopterin <=> NAD + Tetrahydrobiopterin  (cytosol)
   Genes: 47715_._247_._peg_._631

2. 5,6,7,8-tetrahydrobiopterin:NADP+ oxidoreductase, EC 1.5.1.34
   NADPH + H+ + Dihydrobiopterin <=> NADP + Tetrahydrobiopterin  (cytosol)
   Genes: 47715_._247_._peg_._631

3. 7,8-dihydropteroate:L-glutamate ligase (ADP-forming), EC 6.3.2.12, 6.3.2.17
   ATP + L-Glutamate + Dihydropteroate => ADP + Phosphate + H+ + Dihydrofolate  (cytosol)
   Genes: 47715_._247_._peg_._458 and 47715_._247_._peg_._458

4. Tetrahydrofolate:L-glutamate gamma-ligase (ADP-forming), EC 6.3.2.17
   ATP + L-Glutamate + Tetrahydrofolate => ADP + Phosphate + H+ + THF-L-glutamate  (cytosol)
   Genes: 47715_._247_._peg_._458 and 47715_._247_._peg_._458

Genes: 47715_._247_._peg_._631, 47715_._247_._peg_._458